miBC2022_Adlercreutzia_aquisgranensis_DSM108611-draft (thh32/MiMiC2): L-ornithine biosynthesis II
Organism: an organism or community that the file does not name
5 reactions and 5 genes.

- ATP + L-Glutamate <-> ADP + L-Glutamyl 5-phosphate in the cytosol. ATP:L-glutamate 5-phosphotransferase (EC 2.7.2.11), encoded by NODE_7_length_156666_cov_373.657805_9074_10186. KEGG R00239; MetaNetX MNXR100277.
- H+ + NADPH + L-Glutamyl 5-phosphate -> Phosphate + NADP + L-Glutamate5-semialdehyde in the cytosol. L-glutamate-5-semialdehyde:NADP+ 5-oxidoreductase (phosphorylating) (EC 1.2.1.41), encoded by NODE_7_length_156666_cov_373.657805_10221_11486. KEGG R03313; MetaNetX MNXR99896.
- H2O + NAD + L-Glutamate <-> H+ + NADH + 2-Oxoglutarate + NH3 in the cytosol. L-Glutamate:NAD+ oxidoreductase (deaminating) (EC 1.4.1.4), encoded by (NODE_2_length_231501_cov_405.541759_113279_114826 or NODE_7_length_156666_cov_373.657805_94286_95944) and NODE_4_length_210001_cov_364.168847_144022_142703. KEGG R00243; MetaNetX MNXR100085.
- H2O + L-Glutamate + NADP <-> H+ + 2-Oxoglutarate + NADPH + NH3 in the cytosol. L-Glutamate:NADP+ oxidoreductase (deaminating) (EC 1.4.1.4), encoded by (NODE_2_length_231501_cov_405.541759_113279_114826 or NODE_7_length_156666_cov_373.657805_94286_95944) and NODE_4_length_210001_cov_364.168847_144022_142703. KEGG R00248; MetaNetX MNXR100086.
- NADPH + L-Glutamyl 1-phosphate -> Phosphate + NADP + L-Glutamate1-semialdehyde in the cytosol. (S)-4-Amino-5-oxopentanoate:NADP+ 5-oxidoreductase (EC 1.2.1.41), encoded by NODE_7_length_156666_cov_373.657805_10221_11486.

Genes: NODE_7_length_156666_cov_373.657805_9074_10186, NODE_2_length_231501_cov_405.541759_113279_114826, NODE_7_length_156666_cov_373.657805_94286_95944, NODE_4_length_210001_cov_364.168847_144022_142703, NODE_7_length_156666_cov_373.657805_10221_11486